Degradation of aromatic compounds - Acinetobacter pittii
KEGG pathway acc01220
Organism: Acinetobacter pittii (Prokaryotes > Bacteria > other Gammaproteobacteria > Acinetobacter)
Derived from the reference map by orthology, which does not show that the pathway is active here.
Class: Pathway map

Microorganisms are known to be capable of degrading diverse chemical substances including man-made chemicals in the environment that are mostly aromatic compounds. This diagram illustrates combination patterns of reaction modules for biodegradation of aromatic compounds, consisting of three main types of ring dihydroxylation modules, followed by meta- or ortho-cleavage modules, together with an optional preprocessing module for converting methyl group to carboxyl group on the aromatic ring.

Benzoate degradation, benzoate => catechol / methylbenzoate => methylcatechol (module M00551, complete in this genome)
1. Benzoate => (1R,6S)-1,6-Dihydroxycyclohexa-2,4-diene-1-carboxylate. Benzoate + NADH + H+ + Oxygen <=> (1R,6S)-1,6-Dihydroxycyclohexa-2,4-diene-1-carboxylate + NAD+ (R05621, EC 1.14.12.10). Catalysed by benzoate/toluate 1,2-dioxygenase subunit alpha: benA (BDGL_000466); benzoate/toluate 1,2-dioxygenase subunit beta: benB (BDGL_000465); benzoate/toluate 1,2-dioxygenase reductase component: benC (BDGL_000464).
2. (1R,6S)-1,6-Dihydroxycyclohexa-2,4-diene-1-carboxylate => Catechol. (1R,6S)-1,6-Dihydroxycyclohexa-2,4-diene-1-carboxylate + NAD+ <=> Catechol + NADH + CO2 + H+ (R00813, EC 1.3.1.25). Catalysed by dihydroxycyclohexadiene carboxylate dehydrogenase: benD (BDGL_000463).
3. New starting compound: Toluate => cis-1,2-Dihydroxy-4-methylcyclohexa-3,5-diene-1-carboxylate. Toluate + Oxygen + NADH + H+ <=> cis-1,2-Dihydroxy-4-methylcyclohexa-3,5-diene-1-carboxylate + NAD+ (R05290, EC 1.14.12.-). Catalysed by benzoate/toluate 1,2-dioxygenase subunit alpha: benA; benzoate/toluate 1,2-dioxygenase subunit beta: benB; benzoate/toluate 1,2-dioxygenase reductase component: benC.
4. cis-1,2-Dihydroxy-4-methylcyclohexa-3,5-diene-1-carboxylate => 4-Methylcatechol. cis-1,2-Dihydroxy-4-methylcyclohexa-3,5-diene-1-carboxylate + NAD+ <=> 4-Methylcatechol + CO2 + NADH + H+ (R05292, EC 1.3.1.67). Catalysed by dihydroxycyclohexadiene carboxylate dehydrogenase: benD.
5. New starting compound: o-Toluate => 1,2-Dihydroxy-6-methylcyclohexa-3,5-dienecarboxylate. o-Toluate + Oxygen + NADH + H+ <=> 1,2-Dihydroxy-6-methylcyclohexa-3,5-dienecarboxylate + NAD+ (R05428, EC 1.14.12.-). Catalysed by benzoate/toluate 1,2-dioxygenase subunit alpha: benA; benzoate/toluate 1,2-dioxygenase subunit beta: benB; benzoate/toluate 1,2-dioxygenase reductase component: benC.
6. 1,2-Dihydroxy-6-methylcyclohexa-3,5-dienecarboxylate => 2,3-Dihydroxytoluene. 1,2-Dihydroxy-6-methylcyclohexa-3,5-dienecarboxylate + NAD+ <=> 2,3-Dihydroxytoluene + NADH + CO2 + H+ (R05314, EC 1.3.1.68). Catalysed by dihydroxycyclohexadiene carboxylate dehydrogenase: benD.
7. New starting compound: m-Methylbenzoate => 1,6-Dihydroxy-5-methylcyclohexa-2,4-dienecarboxylate. m-Methylbenzoate + NADH + Oxygen + H+ <=> 1,6-Dihydroxy-5-methylcyclohexa-2,4-dienecarboxylate + NAD+ (R05665, EC 1.14.12.-). Catalysed by benzoate/toluate 1,2-dioxygenase subunit alpha: benA; benzoate/toluate 1,2-dioxygenase subunit beta: benB; benzoate/toluate 1,2-dioxygenase reductase component: benC.
8. 1,6-Dihydroxy-5-methylcyclohexa-2,4-dienecarboxylate => 2,3-Dihydroxytoluene. 1,6-Dihydroxy-5-methylcyclohexa-2,4-dienecarboxylate + NAD+ <=> 2,3-Dihydroxytoluene + CO2 + NADH + H+ (R05309, EC 1.3.1.-). Catalysed by dihydroxycyclohexadiene carboxylate dehydrogenase: benD.

Catechol ortho-cleavage, catechol => 3-oxoadipate (module M00568, complete in this genome)
1. Catechol => cis,cis-Muconate. Catechol + Oxygen <=> cis,cis-Muconate (R00817, EC 1.13.11.1). Catalysed by catechol 1,2-dioxygenase: catA (BDGL_001325).
2. cis,cis-Muconate <=> (S)-5-Oxo-2,5-dihydrofuran-2-acetate (R06989, EC 5.5.1.1). Catalysed by muconate cycloisomerase: catB (BDGL_001323).
3. (S)-5-Oxo-2,5-dihydrofuran-2-acetate <=> 2-Oxo-2,3-dihydrofuran-5-acetate (R06990, EC 5.3.3.4). Catalysed by muconolactone D-isomerase: catC (BDGL_001324).
4. 2-Oxo-2,3-dihydrofuran-5-acetate => 3-Oxoadipate. 2-Oxo-2,3-dihydrofuran-5-acetate + H2O <=> 3-Oxoadipate (R02991, EC 3.1.1.24). Catalysed by 3-oxoadipate enol-lactonase: catD (BDGL_001329), pcaD (BDGL_001367).

Benzene degradation, benzene => catechol (module M00548, complete in this genome)
1. Benzene => Phenol. Benzene + Oxygen + NADH + H+ <=> Phenol + NAD+ + H2O (R10042, EC 1.14.13.244). Catalysed by phenol/toluene 2-monooxygenase (NADH) P3/A3: mphN (BDGL_000472); phenol/toluene 2-monooxygenase (NADH) P1/A1: mphL (BDGL_000474); phenol/toluene 2-monooxygenase (NADH) P2/A2: mphM (BDGL_000473); phenol/toluene 2-monooxygenase (NADH) P4/A4: mphO (BDGL_000471); phenol/toluene 2-monooxygenase (NADH) P5/A5: mphP (BDGL_000470); phenol/toluene 2-monooxygenase (NADH) P0/A0: mphK (BDGL_000476).
2. Phenol => Catechol. Phenol + Oxygen + NADH + H+ <=> Catechol + NAD+ + H2O (R10043, EC 1.14.13.244). Catalysed by phenol/toluene 2-monooxygenase (NADH) P3/A3: mphN; phenol/toluene 2-monooxygenase (NADH) P1/A1: mphL; phenol/toluene 2-monooxygenase (NADH) P2/A2: mphM; phenol/toluene 2-monooxygenase (NADH) P4/A4: mphO; phenol/toluene 2-monooxygenase (NADH) P5/A5: mphP; phenol/toluene 2-monooxygenase (NADH) P0/A0: mphK.

Further reactions
trans-Cinnamate => cis-3-(3-Carboxyethenyl)-3,5-cyclohexadiene-1,2-diol. trans-Cinnamate + Oxygen + NADH + H+ <=> cis-3-(3-Carboxyethenyl)-3,5-cyclohexadiene-1,2-diol + NAD+ (R06783, EC 1.14.12.19). Catalysed by 3-phenylpropionate/trans-cinnamate dioxygenase ferredoxin reductase component: thcD (BDGL_000228); 3-phenylpropionate/trans-cinnamate dioxygenase ferredoxin component: BDGL_001694.
4-Methylbenzyl alcohol => p-Tolualdehyde. 4-Methylbenzyl alcohol + NAD+ <=> p-Tolualdehyde + NADH + H+ (R05282, EC 1.1.1.90). Catalysed by aryl-alcohol dehydrogenase: areB (BDGL_001313).
2-Methylbenzyl alcohol => 2-Methylbenzaldehyde. 2-Methylbenzyl alcohol + NAD+ <=> 2-Methylbenzaldehyde + NADH + H+ (R05348, EC 1.1.1.90). Catalysed by aryl-alcohol dehydrogenase: areB.
3-Methylbenzyl alcohol => 3-Methylbenzaldehyde. 3-Methylbenzyl alcohol + NAD+ <=> 3-Methylbenzaldehyde + NADH + H+ (R05347, EC 1.1.1.90). Catalysed by aryl-alcohol dehydrogenase: areB.
5-Carboxymethyl-2-hydroxymuconate <=> 5-Carboxy-2-oxohept-3-enedioate (R04379, EC 5.3.3.10). Catalysed by 5-carboxymethyl-2-hydroxymuconate isomerase: BDGL_001582.
Benzyl alcohol => Benzaldehyde. Benzyl alcohol + NAD+ <=> Benzaldehyde + NADH + H+ (R01763, EC 1.1.1.90). Catalysed by aryl-alcohol dehydrogenase: areB.
4-Methylcatechol => 3-Methyl-cis,cis-hexadienedioate. 4-Methylcatechol + Oxygen <=> 3-Methyl-cis,cis-hexadienedioate (R05299, EC 1.13.11.1). Catalysed by catechol 1,2-dioxygenase: catA.
3-Methyl-cis,cis-hexadienedioate <=> 3-Methylmuconolactone (R09229, EC 5.5.1.1). Catalysed by muconate cycloisomerase: catB.
Toluate => cis-1,2-Dihydroxy-4-methylcyclohexa-3,5-diene-1-carboxylate. Toluate + Oxygen + NADPH + H+ <=> cis-1,2-Dihydroxy-4-methylcyclohexa-3,5-diene-1-carboxylate + NADP+ (R05291, EC 1.14.12.-). Catalysed by benzoate/toluate 1,2-dioxygenase subunit alpha: benA; benzoate/toluate 1,2-dioxygenase subunit beta: benB; benzoate/toluate 1,2-dioxygenase reductase component: benC.
cis-1,2-Dihydroxy-4-methylcyclohexa-3,5-diene-1-carboxylate => 4-Methylcatechol. cis-1,2-Dihydroxy-4-methylcyclohexa-3,5-diene-1-carboxylate + NADP+ <=> 4-Methylcatechol + CO2 + NADPH + H+ (R05293, EC 1.3.1.67). Catalysed by dihydroxycyclohexadiene carboxylate dehydrogenase: benD.
3,4-Dihydroxybenzoate => 3-Carboxy-cis,cis-muconate. 3,4-Dihydroxybenzoate + Oxygen <=> 3-Carboxy-cis,cis-muconate (R01631, EC 1.13.11.3). Catalysed by protocatechuate 3,4-dioxygenase, alpha subunit: pcaG (BDGL_001363); protocatechuate 3,4-dioxygenase, beta subunit: pcaH (BDGL_001364).
3-Carboxy-cis,cis-muconate => 2-Carboxy-2,5-dihydro-5-oxofuran-2-acetate. 2-Carboxy-2,5-dihydro-5-oxofuran-2-acetate <=> 3-Carboxy-cis,cis-muconate (R03307, EC 5.5.1.2). Catalysed by 3-carboxy-cis,cis-muconate cycloisomerase: pcaB (BDGL_001368).
2-Carboxy-2,5-dihydro-5-oxofuran-2-acetate => 2-Oxo-2,3-dihydrofuran-5-acetate. 2-Carboxy-2,5-dihydro-5-oxofuran-2-acetate <=> 2-Oxo-2,3-dihydrofuran-5-acetate + CO2 (R03470, EC 4.1.1.44). Catalysed by 4-carboxymuconolactone decarboxylase: pcaC (BDGL_000711), pcaC (BDGL_001365), pcaC (BDGL_001825).
4-Hydroxybenzoate => 3,4-Dihydroxybenzoate. 4-Hydroxybenzoate + Oxygen + NADPH + H+ <=> 3,4-Dihydroxybenzoate + NADP+ + H2O (R01298, EC 1.14.13.2). Catalysed by p-hydroxybenzoate 3-monooxygenase: pobA (BDGL_000715).
Benzoate => (1R,6S)-1,6-Dihydroxycyclohexa-2,4-diene-1-carboxylate. Benzoate + NADPH + H+ + Oxygen <=> (1R,6S)-1,6-Dihydroxycyclohexa-2,4-diene-1-carboxylate + NADP+ (R05622, EC 1.14.12.10). Catalysed by benzoate/toluate 1,2-dioxygenase subunit alpha: benA; benzoate/toluate 1,2-dioxygenase subunit beta: benB; benzoate/toluate 1,2-dioxygenase reductase component: benC.
Toluene => o-Cresol. Toluene + Oxygen + NADH + H+ <=> o-Cresol + NAD+ + H2O (R03560, EC 1.14.13.243). Catalysed by phenol/toluene 2-monooxygenase (NADH) P3/A3: mphN; phenol/toluene 2-monooxygenase (NADH) P1/A1: mphL; phenol/toluene 2-monooxygenase (NADH) P2/A2: mphM; phenol/toluene 2-monooxygenase (NADH) P4/A4: mphO; phenol/toluene 2-monooxygenase (NADH) P5/A5: mphP; phenol/toluene 2-monooxygenase (NADH) P0/A0: mphK.
o-Cresol => 2,3-Dihydroxytoluene. o-Cresol + Oxygen + NADH + H+ <=> 2,3-Dihydroxytoluene + NAD+ + H2O (R03608, EC 1.14.13.243). Catalysed by phenol/toluene 2-monooxygenase (NADH) P3/A3: mphN; phenol/toluene 2-monooxygenase (NADH) P1/A1: mphL; phenol/toluene 2-monooxygenase (NADH) P2/A2: mphM; phenol/toluene 2-monooxygenase (NADH) P4/A4: mphO; phenol/toluene 2-monooxygenase (NADH) P5/A5: mphP; phenol/toluene 2-monooxygenase (NADH) P0/A0: mphK.
Salicylate => Catechol. Salicylate + Oxygen + NADH + H+ <=> Catechol + CO2 + NAD+ + H2O (R00818, EC 1.14.13.1). Catalysed by salicylate hydroxylase: salR (BDGL_001688).
epsilon-Caprolactone => 6-Hydroxyhexanoic acid. epsilon-Caprolactone + H2O <=> 6-Hydroxyhexanoic acid (R03751, EC 3.1.1.17, 3.1.1.83). Catalysed by gluconolactonase: drp35 (BDGL_001218); epsilon-lactone hydrolase: bah (BDGL_000404).
1-Hydroxy-2-naphthoate => Naphthalene-1,2-diol. 1-Hydroxy-2-naphthoate + NADH + H+ + Oxygen <=> Naphthalene-1,2-diol + CO2 + NAD+ + H2O (R05632, EC 1.14.13.1). Catalysed by salicylate hydroxylase: salR.
(4R,7R)-4-Isopropenyl-7-methyl-2-oxo-oxepanone => (3R)-6-Hydroxy-3-isopropenyl-heptanoate. (4R,7R)-4-Isopropenyl-7-methyl-2-oxo-oxepanone + H2O <=> (3R)-6-Hydroxy-3-isopropenyl-heptanoate (R06390, EC 3.1.1.83). Catalysed by epsilon-lactone hydrolase: bah.
Phenylpropanoate => cis-3-(Carboxy-ethyl)-3,5-cyclo-hexadiene-1,2-diol. Phenylpropanoate + Oxygen + NADH + H+ <=> cis-3-(Carboxy-ethyl)-3,5-cyclo-hexadiene-1,2-diol + NAD+ (R06782, EC 1.14.12.19). Catalysed by 3-phenylpropionate/trans-cinnamate dioxygenase ferredoxin reductase component: thcD; 3-phenylpropionate/trans-cinnamate dioxygenase ferredoxin component: BDGL_001694.
3-Methylsalicylate => 2,3-Dihydroxytoluene. 3-Methylsalicylate + Oxygen + NADH + H+ <=> 2,3-Dihydroxytoluene + NAD+ + CO2 + H2O (R06915, EC 1.14.13.1). Catalysed by salicylate hydroxylase: salR.
1-Hydroxymethylnaphthalene => 1-Naphthaldehyde. 1-Hydroxymethylnaphthalene + NAD+ <=> 1-Naphthaldehyde + NADH + H+ (R06917, EC 1.1.1.1). Catalysed by S-(hydroxymethyl)glutathione dehydrogenase / alcohol dehydrogenase: adhC (BDGL_001145); alcohol dehydrogenase: dhaT (BDGL_001584).
(2-Naphthyl)methanol => 2-Naphthaldehyde. (2-Naphthyl)methanol + NAD+ <=> 2-Naphthaldehyde + NADH + H+ (R06927, EC 1.1.1.1). Catalysed by S-(hydroxymethyl)glutathione dehydrogenase / alcohol dehydrogenase: adhC; alcohol dehydrogenase: dhaT.
2-Fluorobenzoate => 6-Fluorocyclohexadiene-cis,cis-1,2-diol-1-carboxylate. 2-Fluorobenzoate + NADH + H+ + Oxygen <=> 6-Fluorocyclohexadiene-cis,cis-1,2-diol-1-carboxylate + NAD+ (R08101, EC 1.14.12.10). Catalysed by benzoate/toluate 1,2-dioxygenase subunit alpha: benA; benzoate/toluate 1,2-dioxygenase subunit beta: benB; benzoate/toluate 1,2-dioxygenase reductase component: benC.
3-Fluorobenzoate => 5-Fluorocyclohexadiene-cis,cis-1,2-diol-1-carboxylate. 3-Fluorobenzoate + NADH + H+ + Oxygen <=> 5-Fluorocyclohexadiene-cis,cis-1,2-diol-1-carboxylate + NAD+ (R08109, EC 1.14.12.10). Catalysed by benzoate/toluate 1,2-dioxygenase subunit alpha: benA; benzoate/toluate 1,2-dioxygenase subunit beta: benB; benzoate/toluate 1,2-dioxygenase reductase component: benC.
5-Fluorocyclohexadiene-cis,cis-1,2-diol-1-carboxylate => 4-Fluorocatechol. 5-Fluorocyclohexadiene-cis,cis-1,2-diol-1-carboxylate + NAD+ <=> 4-Fluorocatechol + NADH + CO2 + H+ (R08112, EC 1.3.1.25). Catalysed by dihydroxycyclohexadiene carboxylate dehydrogenase: benD.
4-Fluorobenzoate => 4-Fluorocyclohexadiene-cis,cis-1,2-diol-1-carboxylate. 4-Fluorobenzoate + NADH + H+ + Oxygen <=> 4-Fluorocyclohexadiene-cis,cis-1,2-diol-1-carboxylate + NAD+ (R08110, EC 1.14.12.10). Catalysed by benzoate/toluate 1,2-dioxygenase subunit alpha: benA; benzoate/toluate 1,2-dioxygenase subunit beta: benB; benzoate/toluate 1,2-dioxygenase reductase component: benC.
4-Fluorocyclohexadiene-cis,cis-1,2-diol-1-carboxylate => 4-Fluorocatechol. 4-Fluorocyclohexadiene-cis,cis-1,2-diol-1-carboxylate + NAD+ <=> 4-Fluorocatechol + NADH + CO2 + H+ (R08113, EC 1.3.1.25). Catalysed by dihydroxycyclohexadiene carboxylate dehydrogenase: benD.

Modules complete in this genome
Benzene degradation, benzene => catechol (M00548)
Benzoate degradation, benzoate => catechol / methylbenzoate => methylcatechol (M00551)
Catechol ortho-cleavage, catechol => 3-oxoadipate (M00568)
